One subsystem of ch2_transposed_filled_constrained (YahyaFarooqi/AntiGEM), a genome-scale metabolic model of Bacillus subtilis subsp. subtilis str. 168: 8 reactions and 6 genes.
The model file names no subsystems; reactions are grouped by the subsystem or pathway that their identifiers have in BiGG, VMH, KEGG or MetaCyc, so a group may be only a fragment of its pathway.

reaction | equation | compartment | EC | gene rule | PMID
Acetate reversible transport via proton symport | Acetate [extracellular space] + H+ [extracellular space] <-> Acetate [cytosol] + H+ [cytosol] | several | - | - | -
CO2 transporter via diffusion | CO2 [extracellular space] <-> CO2 [cytosol] | several | - | - | -
Citrate reversible transport via symport | Citrate [extracellular space] + H+ [extracellular space] <-> Citrate [cytosol] + H+ [cytosol] | several | - | cimH or yraO | -
H2O transport via diffusion | H2O [extracellular space] <-> H2O [cytosol] | several | - | - | -
Glycolate transport via proton symport, reversible | Glycolate [extracellular space] + H+ [extracellular space] <-> Glycolate [cytosol] + H+ [cytosol] | several | - | lctP or lutP | -
O2 transport  diffusion | O2 [extracellular space] <-> O2 [cytosol] | several | - | - | -
Ammonia reversible transport | Ammonium [extracellular space] <-> Ammonium [cytosol] | several | - | amtB | -
Phosphate reversible transport via symport | H+ [extracellular space] + Phosphate [extracellular space] <-> H+ [cytosol] + Phosphate [cytosol] | several | - | pitB | -

Subsystem: Transport, extracellular